Carotenoid biosynthesis - Listeria monocytogenes J1816 (serotype 4b)
KEGG pathway lmoj00906
Organism: Listeria monocytogenes J1816 (serotype 4b) (Prokaryotes > Bacteria > Bacilli > Listeria)
Derived from the reference map by orthology, which does not show that the pathway is active here.
Class: Metabolism > Metabolism of terpenoids and polyketides

## Reactions
- 15-cis-Phytoene => all-trans-Phytofluene. 15-cis-Phytoene + Acceptor <=> all-trans-Phytofluene + Reduced acceptor (R09692, EC 1.3.99.28, 1.3.99.29, 1.3.99.31). Catalysed by phytoene desaturase: LM220_00265.
- all-trans-Phytofluene => all-trans-zeta-Carotene. all-trans-Phytofluene + Acceptor <=> all-trans-zeta-Carotene + Reduced acceptor (R04787, EC 1.3.99.28, 1.3.99.29, 1.3.99.31). Catalysed by phytoene desaturase: LM220_00265.
- all-trans-zeta-Carotene => all-trans-Neurosporene. all-trans-zeta-Carotene + Reduced acceptor + Oxygen <=> all-trans-Neurosporene + 2 H2O + Acceptor (R04798, EC 1.3.99.26, 1.3.99.28, 1.3.99.31). Catalysed by phytoene desaturase: LM220_00265.
- all-trans-Neurosporene => Lycopene. all-trans-Neurosporene + Reduced acceptor + Oxygen <=> Lycopene + Acceptor + 2 H2O (R04800, EC 1.3.99.26, 1.3.99.31). Catalysed by phytoene desaturase: LM220_00265.
